138677.3 (emmamglass/PATHGENN): Glycerophospholipid metabolism
Organism: Chlamydia pneumoniae J138
6 reactions and 8 genes.
The model file names no subsystems; reactions are grouped by the subsystem or pathway that their identifiers have in BiGG, VMH, KEGG or MetaCyc, so a group may be only a fragment of its pathway.
Gene identifiers with a prefix, such as cpn:CPn0839, appear to be sequence matches in KEGG and can belong to other species.

reaction | equation | compartment | EC | gene rule | PMID
rxn06090_c: Phsophatidyl-L-serine carboxy-lyase | ps_BS + H+ <-> Phosphatidylethanolamine + CO2 | cytosol | 4.1.1.65 | cpn:CPn0839 or lmay:DPV73_12325 | -
rxn07267_c: cardiolipin synthase | 2 Phosphatidylglycerol <-> Glycerol + Cardiolipin | cytosol | 2.7.8.- | sob:CSE16_12145 or puv:PUV_18040 | -
rxn37873_c: 1.1.1.8-RXN | Glycerol-3-phosphate + NAD <-> NADH + H+ + Glycerone-phosphate | cytosol | 1.1.1.8, 1.1.1.94 | cpn:CPn0855 | -
rxn31786_c: Glycerol-3-Phosphate Dehydrogenase (Nad(P)+)-(Nadp) | NADP + Glycerol-3-phosphate <-> NADPH + H+ + Glycerone-phosphate | cytosol | 1.1.1.94 | cpn:CPn0855 | -
rxn06043_c: CTP:phosphatidate cytidyltransferase | 1,2-diacyl-sn-glycerol 3-phosphate + CTP <-> PPi + CDP-diacylglycerol | cytosol | 2.7.7.41 | cpn:CPn0567 | -
rxn06045_c: CDPdiacylglycerol:sn-glycerol-3-phosphate 3-phosphatidyltransferase | Glycerol-3-phosphate + CDP-diacylglycerol <-> Phosphatidylglycerophosphate + CMP + H+ | cytosol | 2.7.8.5 | cpn:CPn0615 or cpn:CPn0947 | -

Genes: cpn:CPn0839, lmay:DPV73_12325, sob:CSE16_12145, puv:PUV_18040, cpn:CPn0855, cpn:CPn0615, cpn:CPn0947, cpn:CPn0567